GCA_003086375-draft (mjrimon/Sulfolobus-panGEM): trehalose degradation V
Organism: an organism or community that the file does not name
9 reactions and 2 genes.

1. D-Ribose 1,5-phosphomutase (rxn00778_c0), EC 5.4.2.2, 2.7.5.1
   Ribose 1-phosphate <=> ribose-5-phosphate  (cytosol)
   Genes: PVU71146.1

2. ATP:beta-D-glucose 6-phosphotransferase (rxn01169_c0), EC 2.7.1.1, 2.7.1.2
   ATP + beta-D-Glucose => H+ + ADP + beta-D-Glucose 6-phosphate  (cytosol)

3. alpha-D-glucose 1,6-phosphomutase (rxn12204_c0), EC 5.4.2.2, 2.7.5.1
   Glucose-1-phosphate <=> beta-D-Glucose 6-phosphate  (cytosol)
   Genes: PVU71146.1

4. alpha-D-Hexose 1-phosphate 1,6-phosphomutase (rxn02379_c0), EC 5.4.2.2, 2.7.5.1
   alpha-D-Hexose 1-phosphate <=> alpha-D-Hexose 6-phosphate  (cytosol)
   Genes: PVU71146.1

5. alpha,alpha-trehalose:phosphate alpha-D-glucosyltransferase (rxn05026_c0), EC 2.4.1.231
   TRHL + Phosphate => D-Glucose + Glucose-1-phosphate  (cytosol)
   Genes: PVU70742.1

6. ATP:D-glucose 6-phosphotransferase (rxn00216_c0), EC 2.7.1.1, 2.7.1.2
   D-Glucose + ATP => H+ + ADP + D-glucose-6-phosphate  (cytosol)

7. alpha-D-Glucose 1-phosphate 1,6-phosphomutase (rxn00704_c0), EC 5.4.2.2, 2.7.5.1
   Glucose-1-phosphate <=> D-glucose-6-phosphate  (cytosol)
   Genes: PVU71146.1

8. D-Ribose 1,5-phosphomutase (rxn15115_c0), EC 5.4.2.2, 2.7.5.1
   Ribose 1-phosphate <=> alpha-D-Ribose 5-phosphate  (cytosol)
   Genes: PVU71146.1

9. ATP:alpha-D-glucose 6-phosphotransferase (rxn15249_c0), EC 2.7.1.1, 2.7.1.2
   ATP + ALPHA-D-GLUCOSE => H+ + ADP + 6-O-phosphonato-alpha-D-glucopyranose  (cytosol)